176279.9 (emmamglass/PATHGENN): Pantothenate and CoA biosynthesis
Organism: Staphylococcus epidermidis RP62A
15 reactions and 16 genes.
The model file names no subsystems; reactions are grouped by the subsystem or pathway that their identifiers have in BiGG, VMH, KEGG or MetaCyc, so a group may be only a fragment of its pathway.
The model names genes by KEGG entries, such as ser:SERP2022. These are probably homologs, not this organism's own genes.

1. (R)-Pantoate:NADP+ 2-oxidoreductase (rxn37906_c), EC 1.1.1.169
   Pantoate + NADP <=> 2-Dehydropantoate + NADPH + H+  (cytosol)
   Genes: ser:SERP2022 or ser:SERP2153

2. 3-CH3-2-OXOBUTANOATE-OH-CH3-XFER-RXN (rxn30578_c), EC 2.1.2.11
   H2O + 3-Methyl-2-oxobutanoate + 5-10-Methylenetetrahydrofolate <=> Tetrahydrofolate + 2-Dehydropantoate  (cytosol)
   Genes: ser:SERP2152

3. ATP:pantothenate 4'-phosphotransferase (rxn02128_c), EC 2.7.1.33, 2.7.1.34
   Pantetheine + ATP <=> Phosphopantetheine + ADP + H+  (cytosol)
   Genes: ser:SERP1737

4. Pantetheine-Phosphate Adenylyltransferase (rxn32643_c), EC 2.7.7.3
   ATP + Phosphopantetheine => Dephospho-CoA + PPi  (cytosol)
   Genes: ser:SERP0715

5. Dephospho-CoA nucleotidohydrolase (rxn02176_c), EC 3.6.1.9
   H2O + Dephospho-CoA <=> AMP + 2 H+ + Phosphopantetheine  (cytosol)
   Genes: dao:Desac_2617

6. Dephospho-Coa Kinase (rxn33067_c), EC 2.7.1.24
   ATP + Dephospho-CoA => ADP + CoA + H+  (cytosol)
   Genes: ser:SERP1252 or plv:ERIC2_c26760

7. ATP:pantothenate 4'-phosphotransferase (rxn03047_c), EC 2.7.1.33
   N-Pantothenoylcysteine + ATP <=> (R)-4'-Phosphopantothenoyl-L-cysteine + ADP + H+  (cytosol)
   Genes: ser:SERP1737

8. N-[(R)-4'-Phosphopantothenoyl]-L-cysteine carboxy-lyase (rxn02341_c), EC 4.1.1.36
   (R)-4'-Phosphopantothenoyl-L-cysteine + H+ => CO2 + Phosphopantetheine  (cytosol)
   Genes: ser:SERP0778

9. Acetolactate Synthase (rxn33164_c), EC 2.2.1.6
   2 Pyruvate + H+ => CO2 + ALCTT  (cytosol)
   Genes: ser:SERP1667 or ser:SERP2155 or sep:SE1655

10. 2,3-Dihydroxy-3-Methylbutanoate:Nadp+ Oxidoreductase (Isomerizing) (rxn33637_c), EC 1.1.1.86
   ALCTT + NADPH + H+ <=> 2,3-Dihydroxy-isovalerate + NADP  (cytosol)
   Genes: ser:SERP1668

11. 2,3-Dihydroxy-3-methylbutanoate hydro-lyase (rxn32553_c), EC 4.2.1.9
   2,3-Dihydroxy-isovalerate => H2O + 3-Methyl-2-oxobutanoate  (cytosol)
   Genes: ser:SERP1665

12. CoA:apo-[acyl-carrier-protein] pantetheinephosphotransferase (rxn06023_c), EC 2.7.8.-, 2.7.8.7
   apo-ACP + CoA <=> ACP + Adenosine 3-5-bisphosphate  (cytosol)
   Genes: ser:SERP1684 or scap:AYP1020_1944

13. ATP:pantothenate 4-phosphotransferase (R03018_c)
   H2O [cytosol] + ATP [cytosol] + PAN [extracellular] => ADP [cytosol] + Phosphate [cytosol] + H+ [cytosol] + PAN [cytosol]

14. ATP:pantothenate 4'-phosphotransferase (rxn12510_c), EC 2.7.1.33
   PAN + ATP <=> 4-phosphopantothenate + ADP + H+  (cytosol)
   Genes: ser:SERP1737

15. (R)-4'-Phosphopantothenate:L-Cysteine Ligase (rxn09177_c), EC 6.3.2.5
   4-phosphopantothenate + CTP + L-Cysteine => PPi + CMP + 2 H+ + (R)-4'-Phosphopantothenoyl-L-cysteine  (cytosol)
   Genes: ser:SERP0778

Genes: ser:SERP1668, ser:SERP2022, ser:SERP2153, ser:SERP1737, ser:SERP1667, ser:SERP2155, sep:SE1655, ser:SERP1684, scap:AYP1020_1944, ser:SERP0715, ser:SERP1665, ser:SERP2152, dao:Desac_2617, ser:SERP0778, ser:SERP1252, plv:ERIC2_c26760